NADPH to cytochrome c oxidase via plastocyanin in Phaeodactylum tricornutum
Subsystem of 16bestgem Phaeodactylum tricornutum, a genome-scale metabolic model of Phaeodactylum tricornutum. It holds 3 reactions and 12 genes.

reaction | equation | compartment | EC | gene rule | PMID
1.18.1.2-RXN: NADP+:ferredoxin oxidoreductase | NADP+ + H+ + 2 a reduced ferredoxin [iron-sulfur] cluster <-> 2 an oxidized ferredoxin [iron-sulfur] cluster + NADPH | extracellular | - | (PHATRDRAFT_12813 and PHATRDRAFT_42018 and PHATRDRAFT_23717) or (PHATRDRAFT_43018) or (PHATRDRAFT_23717) or (PHATRDRAFT_15777) or (PHATRDRAFT_12813 and PHATRDRAFT_42018) or (PHATRDRAFT_12813 and PHATRDRAFT_15777 and PHATRDRAFT_42018 and PHATRDRAFT_23717) | -
PLASTOQUINOL--PLASTOCYANIN-REDUCTASE-RXN: Q-cycle | a plastoquinol [cytosol] + 2 an oxidized plastocyanin [cytosol] + 2 H+ [extracellular] -> a plastoquinone [cytosol] + 2 a reduced plastocyanin [cytosol] + 4 H+ [cytosol] | several | - | (PHATR_13358 and PHATR_46657) or (PHATR_13358) or (PHATRDRAFT_12233) | -
RXN1YI0-22 | 4 a reduced plastocyanin [cytosol] + dioxygen [extracellular] + 8 H+ [extracellular] -> 4 H+ [cytosol] + 4 an oxidized plastocyanin [cytosol] + 2 H2O [extracellular] | several | - | (PHATRDRAFT_11016) or (PHATRDRAFT_21354) or (PHATRDRAFT_bd1384) or (PHATRDRAFT_46187) | -